One subsystem of TBE6-bin-01_model_KBase_model (celawson87/reverseEcology), a genome-scale metabolic model of an organism or community that the file does not name: 3 reactions and 4 genes.
The model file names no subsystems; reactions are grouped by the subsystem or pathway that their identifiers have in BiGG, VMH, KEGG or MetaCyc, so a group may be only a fragment of its pathway.

1. maltose glucohydrolase, EC 3.2.1.20
   H2O + Maltose => 2 D-Glucose  (cytosol_0)
   Genes: TBE6-bin-01.genome.CDS.1691 or TBE6-bin-01.genome.CDS.2056

2. cellobiose glucohydrolase, EC 3.2.1.21
   H2O + CELB => 2 beta-D-Glucose  (cytosol_0)
   Genes: TBE6-bin-01.genome.CDS.1706 or TBE6-bin-01.genome.CDS.1707

3. cellobiose glucohydrolase, EC 3.2.1.21, 3.2.1.74
   H2O + CELB => 2 D-Glucose  (cytosol_0)
   Genes: TBE6-bin-01.genome.CDS.1706 or TBE6-bin-01.genome.CDS.1707

Genes: TBE6-bin-01.genome.CDS.1691, TBE6-bin-01.genome.CDS.2056, TBE6-bin-01.genome.CDS.1706, TBE6-bin-01.genome.CDS.1707

Subsystem: Starch and sucrose metabolism